A KEGG organism pathway
Organism: Parasteatoda tepidariorum (common house spider) (Eukaryotes > Animals > other Arthropods > Chelicerates) (part 1 of 9)
Genes are placed on KEGG's reference pathway by orthology. The organism may not use every step.

## Reaction sequence 1
1. Acetyl-[acyl-carrier protein] + Malonyl-[acyl-carrier protein] <=> Acetoacetyl-[acp]. Acetyl-[acyl-carrier protein] + Malonyl-[acyl-carrier protein] <=> Acetoacetyl-[acp] + CO2 + Acyl-carrier protein (R04355, EC 2.3.1.179, 2.3.1.85). Catalysed by fatty acid synthase, animal type: 107439709, 107441937, 107446508, 107447920, 107451272, 107454900; 3-oxoacyl-[acyl-carrier-protein] synthase II: 107450491.
2. Acetoacetyl-[acp] <=> (3R)-3-Hydroxybutanoyl-[acyl-carrier protein]. (3R)-3-Hydroxybutanoyl-[acyl-carrier protein] + NADP+ <=> Acetoacetyl-[acp] + NADPH + H+ (R04533, EC 2.3.1.85). Catalysed by fatty acid synthase, animal type: 107439709, 107441937, 107446508, 107447920, 107451272, 107454900.
3. (3R)-3-Hydroxybutanoyl-[acyl-carrier protein] <=> But-2-enoyl-[acyl-carrier protein]. (3R)-3-Hydroxybutanoyl-[acyl-carrier protein] <=> But-2-enoyl-[acyl-carrier protein] + H2O (R04428, EC 2.3.1.85). Catalysed by fatty acid synthase, animal type: 107439709, 107441937, 107446508, 107447920, 107451272, 107454900.
4. But-2-enoyl-[acyl-carrier protein] <=> Butyryl-[acp]. Butyryl-[acp] + NADP+ <=> But-2-enoyl-[acyl-carrier protein] + NADPH + H+ (R04430, EC 2.3.1.85, 1.3.1.-). Catalysed by fatty acid synthase, animal type: 107439709, 107441937, 107446508, 107447920, 107451272, 107454900; mitochondrial enoyl-[acyl-carrier protein] reductase / trans-2-enoyl-CoA reductase: 107446790.
5. Butyryl-[acp] + Malonyl-[acyl-carrier protein] <=> 3-Oxohexanoyl-[acp]. Butyryl-[acp] + Malonyl-[acyl-carrier protein] <=> 3-Oxohexanoyl-[acp] + CO2 + Acyl-carrier protein (R04952, EC 2.3.1.179, 2.3.1.85). Catalysed by fatty acid synthase, animal type: 107439709, 107441937, 107446508, 107447920, 107451272, 107454900; 3-oxoacyl-[acyl-carrier-protein] synthase II: 107450491.
6. 3-Oxohexanoyl-[acp] <=> (3R)-3-Hydroxyhexanoyl-[acyl-carrier protein]. (3R)-3-Hydroxyhexanoyl-[acyl-carrier protein] + NADP+ <=> 3-Oxohexanoyl-[acp] + NADPH + H+ (R04953, EC 2.3.1.85). Catalysed by fatty acid synthase, animal type: 107439709, 107441937, 107446508, 107447920, 107451272, 107454900.
7. (3R)-3-Hydroxyhexanoyl-[acyl-carrier protein] <=> trans-Hex-2-enoyl-[acp]. (3R)-3-Hydroxyhexanoyl-[acyl-carrier protein] <=> trans-Hex-2-enoyl-[acp] + H2O (R04954, EC 2.3.1.85). Catalysed by fatty acid synthase, animal type: 107439709, 107441937, 107446508, 107447920, 107451272, 107454900.
8. trans-Hex-2-enoyl-[acp] <=> Hexanoyl-[acp]. Hexanoyl-[acp] + NADP+ <=> trans-Hex-2-enoyl-[acp] + NADPH + H+ (R04956, EC 2.3.1.85, 1.3.1.-). Catalysed by fatty acid synthase, animal type: 107439709, 107441937, 107446508, 107447920, 107451272, 107454900; mitochondrial enoyl-[acyl-carrier protein] reductase / trans-2-enoyl-CoA reductase: 107446790.
9. Hexanoyl-[acp] + Malonyl-[acyl-carrier protein] <=> 3-Oxooctanoyl-[acp]. Hexanoyl-[acp] + Malonyl-[acyl-carrier protein] <=> 3-Oxooctanoyl-[acp] + CO2 + Acyl-carrier protein (R04957, EC 2.3.1.179, 2.3.1.85). Catalysed by fatty acid synthase, animal type: 107439709, 107441937, 107446508, 107447920, 107451272, 107454900; 3-oxoacyl-[acyl-carrier-protein] synthase II: 107450491.
10. 3-Oxooctanoyl-[acp] <=> (3R)-3-Hydroxyoctanoyl-[acyl-carrier protein]. (3R)-3-Hydroxyoctanoyl-[acyl-carrier protein] + NADP+ <=> 3-Oxooctanoyl-[acp] + NADPH + H+ (R04536, EC 2.3.1.85). Catalysed by fatty acid synthase, animal type: 107439709, 107441937, 107446508, 107447920, 107451272, 107454900.
11. (3R)-3-Hydroxyoctanoyl-[acyl-carrier protein] <=> trans-Oct-2-enoyl-[acp]. (3R)-3-Hydroxyoctanoyl-[acyl-carrier protein] <=> trans-Oct-2-enoyl-[acp] + H2O (R04537, EC 2.3.1.85). Catalysed by fatty acid synthase, animal type: 107439709, 107441937, 107446508, 107447920, 107451272, 107454900.
12. trans-Oct-2-enoyl-[acp] <=> Octanoyl-[acp]. Octanoyl-[acp] + NADP+ <=> trans-Oct-2-enoyl-[acp] + NADPH + H+ (R04959, EC 2.3.1.85, 1.3.1.-). Catalysed by fatty acid synthase, animal type: 107439709, 107441937, 107446508, 107447920, 107451272, 107454900; mitochondrial enoyl-[acyl-carrier protein] reductase / trans-2-enoyl-CoA reductase: 107446790.
13. Octanoyl-[acp] + Malonyl-[acyl-carrier protein] <=> 3-Oxodecanoyl-[acp]. Octanoyl-[acp] + Malonyl-[acyl-carrier protein] <=> 3-Oxodecanoyl-[acp] + CO2 + Acyl-carrier protein (R04960, EC 2.3.1.179, 2.3.1.85). Catalysed by fatty acid synthase, animal type: 107439709, 107441937, 107446508, 107447920, 107451272, 107454900; 3-oxoacyl-[acyl-carrier-protein] synthase II: 107450491.
14. 3-Oxodecanoyl-[acp] <=> (3R)-3-Hydroxydecanoyl-[acyl-carrier protein]. (3R)-3-Hydroxydecanoyl-[acyl-carrier protein] + NADP+ <=> 3-Oxodecanoyl-[acp] + NADPH (R04534, EC 2.3.1.85). Catalysed by fatty acid synthase, animal type: 107439709, 107441937, 107446508, 107447920, 107451272, 107454900.
15. (3R)-3-Hydroxydecanoyl-[acyl-carrier protein] <=> trans-Dec-2-enoyl-[acp]. (3R)-3-Hydroxydecanoyl-[acyl-carrier protein] <=> trans-Dec-2-enoyl-[acp] + H2O (R04535, EC 2.3.1.85). Catalysed by fatty acid synthase, animal type: 107439709, 107441937, 107446508, 107447920, 107451272, 107454900.
16. trans-Dec-2-enoyl-[acp] <=> Decanoyl-[acp]. Decanoyl-[acp] + NADP+ <=> trans-Dec-2-enoyl-[acp] + NADPH + H+ (R04962, EC 2.3.1.85, 1.3.1.-). Catalysed by fatty acid synthase, animal type: 107439709, 107441937, 107446508, 107447920, 107451272, 107454900; mitochondrial enoyl-[acyl-carrier protein] reductase / trans-2-enoyl-CoA reductase: 107446790.
17. Decanoyl-[acp] + Malonyl-[acyl-carrier protein] <=> 3-Oxododecanoyl-[acp]. Decanoyl-[acp] + Malonyl-[acyl-carrier protein] <=> 3-Oxododecanoyl-[acp] + CO2 + Acyl-carrier protein (R04963, EC 2.3.1.179, 2.3.1.85). Catalysed by fatty acid synthase, animal type: 107439709, 107441937, 107446508, 107447920, 107451272, 107454900; 3-oxoacyl-[acyl-carrier-protein] synthase II: 107450491.
18. 3-Oxododecanoyl-[acp] <=> (3R)-3-Hydroxydodecanoyl-[acyl-carrier protein]. (3R)-3-Hydroxydodecanoyl-[acyl-carrier protein] + NADP+ <=> 3-Oxododecanoyl-[acp] + NADPH + H+ (R04964, EC 2.3.1.85). Catalysed by fatty acid synthase, animal type: 107439709, 107441937, 107446508, 107447920, 107451272, 107454900.
19. (3R)-3-Hydroxydodecanoyl-[acyl-carrier protein] <=> trans-Dodec-2-enoyl-[acp]. (3R)-3-Hydroxydodecanoyl-[acyl-carrier protein] <=> trans-Dodec-2-enoyl-[acp] + H2O (R04965, EC 2.3.1.85). Catalysed by fatty acid synthase, animal type: 107439709, 107441937, 107446508, 107447920, 107451272, 107454900.
20. trans-Dodec-2-enoyl-[acp] <=> Dodecanoyl-[acyl-carrier protein]. Dodecanoyl-[acyl-carrier protein] + NADP+ <=> trans-Dodec-2-enoyl-[acp] + NADPH + H+ (R04725, EC 2.3.1.85, 1.3.1.-). Catalysed by fatty acid synthase, animal type: 107439709, 107441937, 107446508, 107447920, 107451272, 107454900; mitochondrial enoyl-[acyl-carrier protein] reductase / trans-2-enoyl-CoA reductase: 107446790.
21. Dodecanoyl-[acyl-carrier protein] + Malonyl-[acyl-carrier protein] <=> 3-Oxotetradecanoyl-[acp]. Dodecanoyl-[acyl-carrier protein] + Malonyl-[acyl-carrier protein] <=> 3-Oxotetradecanoyl-[acp] + CO2 + Acyl-carrier protein (R04726, EC 2.3.1.179, 2.3.1.85). Catalysed by fatty acid synthase, animal type: 107439709, 107441937, 107446508, 107447920, 107451272, 107454900; 3-oxoacyl-[acyl-carrier-protein] synthase II: 107450491.
22. 3-Oxotetradecanoyl-[acp] <=> (3R)-3-Hydroxytetradecanoyl-[acyl-carrier protein]. (3R)-3-Hydroxytetradecanoyl-[acyl-carrier protein] + NADP+ <=> 3-Oxotetradecanoyl-[acp] + NADPH + H+ (R04566, EC 2.3.1.85). Catalysed by fatty acid synthase, animal type: 107439709, 107441937, 107446508, 107447920, 107451272, 107454900.
23. (3R)-3-Hydroxytetradecanoyl-[acyl-carrier protein] <=> trans-Tetradec-2-enoyl-[acp]. (3R)-3-Hydroxytetradecanoyl-[acyl-carrier protein] <=> trans-Tetradec-2-enoyl-[acp] + H2O (R04568, EC 2.3.1.85). Catalysed by fatty acid synthase, animal type: 107439709, 107441937, 107446508, 107447920, 107451272, 107454900.
24. trans-Tetradec-2-enoyl-[acp] <=> Tetradecanoyl-[acp]. Tetradecanoyl-[acp] + NADP+ <=> trans-Tetradec-2-enoyl-[acp] + NADPH + H+ (R04967, EC 2.3.1.85, 1.3.1.-). Catalysed by fatty acid synthase, animal type: 107439709, 107441937, 107446508, 107447920, 107451272, 107454900; mitochondrial enoyl-[acyl-carrier protein] reductase / trans-2-enoyl-CoA reductase: 107446790.
25. Tetradecanoyl-[acp] + Malonyl-[acyl-carrier protein] <=> 3-Oxohexadecanoyl-[acp]. Tetradecanoyl-[acp] + Malonyl-[acyl-carrier protein] <=> 3-Oxohexadecanoyl-[acp] + CO2 + Acyl-carrier protein (R04968, EC 2.3.1.179, 2.3.1.85). Catalysed by fatty acid synthase, animal type: 107439709, 107441937, 107446508, 107447920, 107451272, 107454900; 3-oxoacyl-[acyl-carrier-protein] synthase II: 107450491.
26. 3-Oxohexadecanoyl-[acp] <=> (3R)-3-Hydroxypalmitoyl-[acyl-carrier protein]. (3R)-3-Hydroxypalmitoyl-[acyl-carrier protein] + NADP+ <=> 3-Oxohexadecanoyl-[acp] + NADPH + H+ (R04543, EC 2.3.1.85). Catalysed by fatty acid synthase, animal type: 107439709, 107441937, 107446508, 107447920, 107451272, 107454900.
27. (3R)-3-Hydroxypalmitoyl-[acyl-carrier protein] <=> trans-Hexadec-2-enoyl-[acp]. (3R)-3-Hydroxypalmitoyl-[acyl-carrier protein] <=> trans-Hexadec-2-enoyl-[acp] + H2O (R04544, EC 2.3.1.85). Catalysed by fatty acid synthase, animal type: 107439709, 107441937, 107446508, 107447920, 107451272, 107454900.
28. trans-Hexadec-2-enoyl-[acp] <=> Hexadecanoyl-[acp]. Hexadecanoyl-[acp] + NADP+ <=> trans-Hexadec-2-enoyl-[acp] + NADPH + H+ (R04970, EC 2.3.1.85, 1.3.1.-). Catalysed by fatty acid synthase, animal type: 107439709, 107441937, 107446508, 107447920, 107451272, 107454900; mitochondrial enoyl-[acyl-carrier protein] reductase / trans-2-enoyl-CoA reductase: 107446790.

## Reaction sequence 2
1. Palmitoyl-CoA <=> trans-Hexadec-2-enoyl-CoA. Palmitoyl-CoA + FAD <=> trans-Hexadec-2-enoyl-CoA + FADH2 (R01279, EC 1.3.3.6, 1.3.8.7, 1.3.8.9). Catalysed by acyl-CoA oxidase: ACOX1 (107438452), 107445632, 107445633, 107450948; acyl-CoA dehydrogenase: Mcad (107441230); very long chain acyl-CoA dehydrogenase: Acadvl (107450301).
2. trans-Hexadec-2-enoyl-CoA <=> (S)-3-Hydroxyhexadecanoyl-CoA. (S)-3-Hydroxyhexadecanoyl-CoA <=> trans-Hexadec-2-enoyl-CoA + H2O (R04738, EC 4.2.1.17). Catalysed by enoyl-CoA hydratase: 107457312; enoyl-CoA hydratase / long-chain 3-hydroxyacyl-CoA dehydrogenase: Mtpalpha (107437387), 107437388.
3. (S)-3-Hydroxyhexadecanoyl-CoA <=> 3-Oxopalmitoyl-CoA. (S)-3-Hydroxyhexadecanoyl-CoA + NAD+ <=> 3-Oxopalmitoyl-CoA + NADH + H+ (R04737, EC 1.1.1.211, 1.1.1.35). Catalysed by 3-hydroxyacyl-CoA dehydrogenase: 107445456; enoyl-CoA hydratase / long-chain 3-hydroxyacyl-CoA dehydrogenase: Mtpalpha, 107437388.
4. 3-Oxopalmitoyl-CoA <=> Tetradecanoyl-CoA + Acetyl-CoA. Tetradecanoyl-CoA + Acetyl-CoA <=> CoA + 3-Oxopalmitoyl-CoA (R03991, EC 2.3.1.16). Catalysed by acetyl-CoA acyltransferase 2: yip2 (107445661); acetyl-CoA acyltransferase: Mtpbeta (107450845).
5. Tetradecanoyl-CoA <=> trans-Tetradec-2-enoyl-CoA. Tetradecanoyl-CoA + FAD <=> trans-Tetradec-2-enoyl-CoA + FADH2 (R03990, EC 1.3.3.6, 1.3.8.7, 1.3.8.9). Catalysed by acyl-CoA oxidase: ACOX1, 107445632, 107445633, 107450948; acyl-CoA dehydrogenase: Mcad; very long chain acyl-CoA dehydrogenase: Acadvl.
6. trans-Tetradec-2-enoyl-CoA <=> (S)-3-Hydroxytetradecanoyl-CoA. (S)-3-Hydroxytetradecanoyl-CoA <=> trans-Tetradec-2-enoyl-CoA + H2O (R04740, EC 4.2.1.17). Catalysed by enoyl-CoA hydratase: 107457312; enoyl-CoA hydratase / long-chain 3-hydroxyacyl-CoA dehydrogenase: Mtpalpha, 107437388.
7. (S)-3-Hydroxytetradecanoyl-CoA <=> 3-Oxotetradecanoyl-CoA. (S)-3-Hydroxytetradecanoyl-CoA + NAD+ <=> 3-Oxotetradecanoyl-CoA + NADH (R04739, EC 1.1.1.211, 1.1.1.35). Catalysed by 3-hydroxyacyl-CoA dehydrogenase: 107445456; enoyl-CoA hydratase / long-chain 3-hydroxyacyl-CoA dehydrogenase: Mtpalpha, 107437388.
8. 3-Oxotetradecanoyl-CoA <=> Lauroyl-CoA + Acetyl-CoA. Lauroyl-CoA + Acetyl-CoA <=> CoA + 3-Oxotetradecanoyl-CoA (R03858, EC 2.3.1.16). Catalysed by acetyl-CoA acyltransferase 2: yip2; acetyl-CoA acyltransferase: Mtpbeta.
9. Lauroyl-CoA <=> 2-trans-Dodecenoyl-CoA. Lauroyl-CoA + FAD <=> 2-trans-Dodecenoyl-CoA + FADH2 (R03857, EC 1.3.3.6, 1.3.8.7). Catalysed by acyl-CoA oxidase: ACOX1, 107445632, 107445633, 107450948; acyl-CoA dehydrogenase: Mcad.
10. 2-trans-Dodecenoyl-CoA <=> (S)-3-Hydroxydodecanoyl-CoA. (S)-3-Hydroxydodecanoyl-CoA <=> 2-trans-Dodecenoyl-CoA + H2O (R04170, EC 4.2.1.17). Catalysed by enoyl-CoA hydratase: 107457312; enoyl-CoA hydratase / long-chain 3-hydroxyacyl-CoA dehydrogenase: Mtpalpha, 107437388.
11. (S)-3-Hydroxydodecanoyl-CoA <=> 3-Oxododecanoyl-CoA. (S)-3-Hydroxydodecanoyl-CoA + NAD+ <=> 3-Oxododecanoyl-CoA + NADH + H+ (R04741, EC 1.1.1.211, 1.1.1.35). Catalysed by 3-hydroxyacyl-CoA dehydrogenase: 107445456; enoyl-CoA hydratase / long-chain 3-hydroxyacyl-CoA dehydrogenase: Mtpalpha, 107437388.
12. 3-Oxododecanoyl-CoA <=> Decanoyl-CoA + Acetyl-CoA. Decanoyl-CoA + Acetyl-CoA <=> CoA + 3-Oxododecanoyl-CoA (R04742, EC 2.3.1.16). Catalysed by acetyl-CoA acyltransferase 2: yip2; acetyl-CoA acyltransferase: Mtpbeta.
13. Decanoyl-CoA <=> trans-Dec-2-enoyl-CoA. Decanoyl-CoA + FAD <=> trans-Dec-2-enoyl-CoA + FADH2 (R04754, EC 1.3.3.6, 1.3.8.7). Catalysed by acyl-CoA oxidase: ACOX1, 107445632, 107445633, 107450948; acyl-CoA dehydrogenase: Mcad.
14. trans-Dec-2-enoyl-CoA <=> (S)-Hydroxydecanoyl-CoA. (S)-Hydroxydecanoyl-CoA <=> trans-Dec-2-enoyl-CoA + H2O (R04744, EC 4.2.1.17). Catalysed by enoyl-CoA hydratase: 107457312; enoyl-CoA hydratase / long-chain 3-hydroxyacyl-CoA dehydrogenase: Mtpalpha, 107437388.
15. (S)-Hydroxydecanoyl-CoA <=> 3-Oxodecanoyl-CoA. (S)-Hydroxydecanoyl-CoA + NAD+ <=> 3-Oxodecanoyl-CoA + NADH + H+ (R04743, EC 1.1.1.211, 1.1.1.35). Catalysed by 3-hydroxyacyl-CoA dehydrogenase: 107445456; enoyl-CoA hydratase / long-chain 3-hydroxyacyl-CoA dehydrogenase: Mtpalpha, 107437388.
16. 3-Oxodecanoyl-CoA <=> Octanoyl-CoA + Acetyl-CoA. Octanoyl-CoA + Acetyl-CoA <=> CoA + 3-Oxodecanoyl-CoA (R03778, EC 2.3.1.16). Catalysed by acetyl-CoA acyltransferase 2: yip2; acetyl-CoA acyltransferase: Mtpbeta.
17. Octanoyl-CoA <=> trans-Oct-2-enoyl-CoA. Octanoyl-CoA + FAD <=> trans-Oct-2-enoyl-CoA + FADH2 (R03777, EC 1.3.3.6, 1.3.8.7). Catalysed by acyl-CoA oxidase: ACOX1, 107445632, 107445633, 107450948; acyl-CoA dehydrogenase: Mcad.
18. trans-Oct-2-enoyl-CoA <=> (S)-3-Hydroxyoctanoyl-CoA. (S)-3-Hydroxyoctanoyl-CoA <=> trans-Oct-2-enoyl-CoA + H2O (R04746, EC 4.2.1.17). Catalysed by enoyl-CoA hydratase: 107457312; enoyl-CoA hydratase / long-chain 3-hydroxyacyl-CoA dehydrogenase: Mtpalpha, 107437388.
19. (S)-3-Hydroxyoctanoyl-CoA <=> 3-Oxooctanoyl-CoA. (S)-3-Hydroxyoctanoyl-CoA + NAD+ <=> 3-Oxooctanoyl-CoA + NADH + H+ (R04745, EC 1.1.1.211, 1.1.1.35). Catalysed by 3-hydroxyacyl-CoA dehydrogenase: 107445456; enoyl-CoA hydratase / long-chain 3-hydroxyacyl-CoA dehydrogenase: Mtpalpha, 107437388.
20. 3-Oxooctanoyl-CoA <=> Hexanoyl-CoA + Acetyl-CoA. Hexanoyl-CoA + Acetyl-CoA <=> CoA + 3-Oxooctanoyl-CoA (R04747, EC 2.3.1.16). Catalysed by acetyl-CoA acyltransferase 2: yip2; acetyl-CoA acyltransferase: Mtpbeta.
21. Hexanoyl-CoA <=> trans-Hex-2-enoyl-CoA. Hexanoyl-CoA + FAD <=> trans-Hex-2-enoyl-CoA + FADH2 (R04751, EC 1.3.3.6, 1.3.8.1, 1.3.8.7). Catalysed by acyl-CoA oxidase: ACOX1, 107445632, 107445633, 107450948; butyryl-CoA dehydrogenase: 107437408, 107437409, 107450516, 122268307; acyl-CoA dehydrogenase: Mcad.
22. trans-Hex-2-enoyl-CoA <=> (S)-Hydroxyhexanoyl-CoA. (S)-Hydroxyhexanoyl-CoA <=> trans-Hex-2-enoyl-CoA + H2O (R04749, EC 4.2.1.17). Catalysed by enoyl-CoA hydratase: 107457312; enoyl-CoA hydratase / long-chain 3-hydroxyacyl-CoA dehydrogenase: Mtpalpha, 107437388.
23. (S)-Hydroxyhexanoyl-CoA <=> 3-Oxohexanoyl-CoA. (S)-Hydroxyhexanoyl-CoA + NAD+ <=> 3-Oxohexanoyl-CoA + NADH + H+ (R04748, EC 1.1.1.211, 1.1.1.35). Catalysed by 3-hydroxyacyl-CoA dehydrogenase: 107445456; enoyl-CoA hydratase / long-chain 3-hydroxyacyl-CoA dehydrogenase: Mtpalpha, 107437388.
24. 3-Oxohexanoyl-CoA <=> Butanoyl-CoA + Acetyl-CoA. Acetyl-CoA + Butanoyl-CoA <=> CoA + 3-Oxohexanoyl-CoA (R01177, EC 2.3.1.16, 2.3.1.9). Catalysed by acetyl-CoA C-acetyltransferase: Acat1 (107446529), 107456266; acetyl-CoA acyltransferase 2: yip2; acetyl-CoA acyltransferase: Mtpbeta.
25. Butanoyl-CoA <=> Crotonoyl-CoA. Butanoyl-CoA + FAD <=> FADH2 + Crotonoyl-CoA (R01175, EC 1.3.3.6, 1.3.8.1, 1.3.8.7). Catalysed by acyl-CoA oxidase: ACOX1, 107445632, 107445633, 107450948; butyryl-CoA dehydrogenase: 107437408, 107437409, 107450516, 122268307; acyl-CoA dehydrogenase: Mcad.
26. Crotonoyl-CoA <=> (S)-3-Hydroxybutanoyl-CoA. (S)-3-Hydroxybutanoyl-CoA <=> Crotonoyl-CoA + H2O (R03026, EC 4.2.1.17). Catalysed by enoyl-CoA hydratase: 107457312; enoyl-CoA hydratase / long-chain 3-hydroxyacyl-CoA dehydrogenase: Mtpalpha, 107437388.
27. (S)-3-Hydroxybutanoyl-CoA <=> Acetoacetyl-CoA. (S)-3-Hydroxybutanoyl-CoA + NAD+ <=> Acetoacetyl-CoA + NADH + H+ (R01975, EC 1.1.1.35). Catalysed by 3-hydroxyacyl-CoA dehydrogenase: 107445456.
28. Acetoacetyl-CoA <=> Acetyl-CoA. 2 Acetyl-CoA <=> CoA + Acetoacetyl-CoA (R00238, EC 2.3.1.16, 2.3.1.9). Catalysed by acetyl-CoA C-acetyltransferase: Acat1, 107456266; acetyl-CoA acyltransferase 2: yip2; acetyl-CoA acyltransferase: Mtpbeta.

## Reaction sequence 3
1. Acyl-CoA + Acetyl-CoA => 3-Oxoacyl-CoA. Acyl-CoA + Acetyl-CoA <=> CoA + 3-Oxoacyl-CoA (R00391, EC 2.3.1.16). Catalysed by acetyl-CoA acyltransferase 2: yip2; acetyl-CoA acyltransferase: Mtpbeta.
2. 3-Oxoacyl-CoA => (3S)-3-Hydroxyacyl-CoA. (3S)-3-Hydroxyacyl-CoA + NAD+ <=> 3-Oxoacyl-CoA + NADH + H+ (R01778, EC 1.1.1.211, 1.1.1.35). Catalysed by 3-hydroxyacyl-CoA dehydrogenase: 107445456; enoyl-CoA hydratase / long-chain 3-hydroxyacyl-CoA dehydrogenase: Mtpalpha, 107437388.
3. (3S)-3-Hydroxyacyl-CoA => trans-2,3-Dehydroacyl-CoA. (3S)-3-Hydroxyacyl-CoA <=> trans-2,3-Dehydroacyl-CoA + H2O (R02685, EC 4.2.1.17). Catalysed by enoyl-CoA hydratase: 107457312; enoyl-CoA hydratase / long-chain 3-hydroxyacyl-CoA dehydrogenase: Mtpalpha, 107437388.
4. trans-2,3-Dehydroacyl-CoA => Acyl-CoA. Acyl-CoA + NADP+ <=> trans-2,3-Dehydroacyl-CoA + NADPH + H+ (R07162, EC 1.3.1.38). Catalysed by mitochondrial enoyl-[acyl-carrier protein] reductase / trans-2-enoyl-CoA reductase: 107446790.
5. From the substrate of step 1: Butanoyl-CoA + Acetyl-CoA <=> 3-Oxohexanoyl-CoA. Reaction R01177 (Acat1, 107456266, yip2, Mtpbeta), as in step 24 of reaction sequence 2.
6. 3-Oxohexanoyl-CoA <=> (S)-Hydroxyhexanoyl-CoA. Reaction R04748 (107445456, Mtpalpha, 107437388), as in step 23 of reaction sequence 2.
7. (S)-Hydroxyhexanoyl-CoA <=> trans-Hex-2-enoyl-CoA. Reaction R04749 (107457312, Mtpalpha, 107437388), as in step 22 of reaction sequence 2.
8. trans-Hex-2-enoyl-CoA <=> Hexanoyl-CoA. trans-Hex-2-enoyl-CoA + NADPH + H+ <=> Hexanoyl-CoA + NADP+ (R06985, EC 1.3.1.38). Catalysed by mitochondrial enoyl-[acyl-carrier protein] reductase / trans-2-enoyl-CoA reductase: 107446790.
9. Hexanoyl-CoA + Acetyl-CoA <=> 3-Oxooctanoyl-CoA. Reaction R04747 (yip2, Mtpbeta), as in step 20 of reaction sequence 2.
10. 3-Oxooctanoyl-CoA <=> (S)-3-Hydroxyoctanoyl-CoA. Reaction R04745 (107445456, Mtpalpha, 107437388), as in step 19 of reaction sequence 2.
11. (S)-3-Hydroxyoctanoyl-CoA <=> trans-Oct-2-enoyl-CoA. Reaction R04746 (107457312, Mtpalpha, 107437388), as in step 18 of reaction sequence 2.
12. trans-Oct-2-enoyl-CoA <=> Octanoyl-CoA. Octanoyl-CoA + NADP+ <=> trans-Oct-2-enoyl-CoA + NADPH + H+ (R03776, EC 1.3.1.38). Catalysed by mitochondrial enoyl-[acyl-carrier protein] reductase / trans-2-enoyl-CoA reductase: 107446790.
13. Octanoyl-CoA + Acetyl-CoA <=> 3-Oxodecanoyl-CoA. Reaction R03778 (yip2, Mtpbeta), as in step 16 of reaction sequence 2.
14. 3-Oxodecanoyl-CoA <=> (S)-Hydroxydecanoyl-CoA. Reaction R04743 (107445456, Mtpalpha, 107437388), as in step 15 of reaction sequence 2.
15. (S)-Hydroxydecanoyl-CoA <=> trans-Dec-2-enoyl-CoA. Reaction R04744 (107457312, Mtpalpha, 107437388), as in step 14 of reaction sequence 2.
16. trans-Dec-2-enoyl-CoA <=> Decanoyl-CoA. Decanoyl-CoA + NADP+ <=> trans-Dec-2-enoyl-CoA + NADPH + H+ (R04753, EC 1.3.1.38). Catalysed by mitochondrial enoyl-[acyl-carrier protein] reductase / trans-2-enoyl-CoA reductase: 107446790.
17. Decanoyl-CoA + Acetyl-CoA <=> 3-Oxododecanoyl-CoA. Reaction R04742 (yip2, Mtpbeta), as in step 12 of reaction sequence 2.
18. 3-Oxododecanoyl-CoA <=> (S)-3-Hydroxydodecanoyl-CoA. Reaction R04741 (107445456, Mtpalpha, 107437388), as in step 11 of reaction sequence 2.
19. (S)-3-Hydroxydodecanoyl-CoA <=> 2-trans-Dodecenoyl-CoA. Reaction R04170 (107457312, Mtpalpha, 107437388), as in step 10 of reaction sequence 2.
20. 2-trans-Dodecenoyl-CoA <=> Lauroyl-CoA. Lauroyl-CoA + NADP+ <=> 2-trans-Dodecenoyl-CoA + NADPH + H+ (R03856, EC 1.3.1.38). Catalysed by mitochondrial enoyl-[acyl-carrier protein] reductase / trans-2-enoyl-CoA reductase: 107446790.
21. Lauroyl-CoA + Acetyl-CoA <=> 3-Oxotetradecanoyl-CoA. Reaction R03858 (yip2, Mtpbeta), as in step 8 of reaction sequence 2.
22. 3-Oxotetradecanoyl-CoA <=> (S)-3-Hydroxytetradecanoyl-CoA. Reaction R04739 (107445456, Mtpalpha, 107437388), as in step 7 of reaction sequence 2.
23. (S)-3-Hydroxytetradecanoyl-CoA <=> trans-Tetradec-2-enoyl-CoA. Reaction R04740 (107457312, Mtpalpha, 107437388), as in step 6 of reaction sequence 2.
24. trans-Tetradec-2-enoyl-CoA <=> Tetradecanoyl-CoA. Tetradecanoyl-CoA + NADP+ <=> trans-Tetradec-2-enoyl-CoA + NADPH + H+ (R03989, EC 1.3.1.38). Catalysed by mitochondrial enoyl-[acyl-carrier protein] reductase / trans-2-enoyl-CoA reductase: 107446790.
25. Tetradecanoyl-CoA + Acetyl-CoA <=> 3-Oxopalmitoyl-CoA. Reaction R03991 (yip2, Mtpbeta), as in step 4 of reaction sequence 2.
26. 3-Oxopalmitoyl-CoA <=> (S)-3-Hydroxyhexadecanoyl-CoA. Reaction R04737 (107445456, Mtpalpha, 107437388), as in step 3 of reaction sequence 2.
27. (S)-3-Hydroxyhexadecanoyl-CoA <=> trans-Hexadec-2-enoyl-CoA. Reaction R04738 (107457312, Mtpalpha, 107437388), as in step 2 of reaction sequence 2.
28. trans-Hexadec-2-enoyl-CoA <=> Palmitoyl-CoA. Palmitoyl-CoA + NADP+ <=> trans-Hexadec-2-enoyl-CoA + NADPH + H+ (R01278, EC 1.3.1.38). Catalysed by mitochondrial enoyl-[acyl-carrier protein] reductase / trans-2-enoyl-CoA reductase: 107446790.

## Reaction sequence 4
1. Dolichyl phosphate <=> N-Acetyl-D-glucosaminyldiphosphodolichol. UDP-N-acetyl-alpha-D-glucosamine + Dolichyl phosphate <=> UMP + N-Acetyl-D-glucosaminyldiphosphodolichol (R05969, EC 2.7.8.15). Catalysed by UDP-N-acetylglucosamine--dolichyl-phosphate N-acetylglucosaminephosphotransferase: Alg7 (107454585).
2. N-Acetyl-D-glucosaminyldiphosphodolichol <=> N,N'-Chitobiosyldiphosphodolichol. UDP-N-acetyl-D-glucosamine + N-Acetyl-D-glucosaminyldiphosphodolichol <=> UDP + N,N'-Chitobiosyldiphosphodolichol (R05970, EC 2.4.1.141). Catalysed by beta-1,4-N-acetylglucosaminyltransferase: 107450877; beta-1,4-N-acetylglucosaminyltransferase: Alg14 (107456522).
3. N,N'-Chitobiosyldiphosphodolichol <=> (GlcNAc)2 (Man)1 (PP-Dol)1. GDP-D-mannose + N,N'-Chitobiosyldiphosphodolichol <=> GDP + G00003 (R05972, EC 2.4.1.142). Catalysed by beta-1,4-mannosyltransferase: Alg1 (107436820).
4. (GlcNAc)2 (Man)1 (PP-Dol)1 <=> (GlcNAc)2 (Man)2 (PP-Dol)1. GDP-D-mannose + G00003 <=> GDP + G00004 (R05973, EC 2.4.1.132). Catalysed by alpha-1,3/alpha-1,6-mannosyltransferase: Alg2 (107448020).
5. (GlcNAc)2 (Man)2 (PP-Dol)1 <=> (GlcNAc)2 (Man)3 (PP-Dol)1. GDP-D-mannose + G00004 <=> GDP + G00005 (R06238, EC 2.4.1.257). Catalysed by alpha-1,3/alpha-1,6-mannosyltransferase: Alg2.
6. (GlcNAc)2 (Man)3 (PP-Dol)1 <=> (GlcNAc)2 (Man)4 (PP-Dol)1. G00005 + GDP-D-mannose <=> G10526 + GDP (R06127, EC 2.4.1.131). Catalysed by alpha-1,2-mannosyltransferase: Alg11 (107446372).
7. (GlcNAc)2 (Man)4 (PP-Dol)1 <=> (GlcNAc)2 (Man)5 (PP-Dol)1. G10526 + GDP-D-mannose <=> G00006 + GDP (R06128, EC 2.4.1.131). Catalysed by alpha-1,2-mannosyltransferase: Alg11.
8. (GlcNAc)2 (Man)5 (PP-Dol)1 <=> (GlcNAc)2 (Man)6 (PP-Dol)1. Dolichyl phosphate D-mannose + G00006 <=> Dolichyl phosphate + G10595 (R06258, EC 2.4.1.258). Catalysed by alpha-1,3-mannosyltransferase: Alg3 (107456683).
9. (GlcNAc)2 (Man)6 (PP-Dol)1 <=> (GlcNAc)2 (Man)7 (PP-Dol)1. Dolichyl phosphate D-mannose + G10595 <=> Dolichyl phosphate + G10596 (R06259, EC 2.4.1.259). Catalysed by alpha-1,2-mannosyltransferase: Alg9 (107446992).
10. (GlcNAc)2 (Man)7 (PP-Dol)1 <=> (GlcNAc)2 (Man)8 (PP-Dol)1. Dolichyl phosphate D-mannose + G10596 <=> Dolichyl phosphate + G10597 (R06260, EC 2.4.1.260). Catalysed by alpha-1,6-mannosyltransferase: Alg12 (107438060).
11. (GlcNAc)2 (Man)8 (PP-Dol)1 <=> (GlcNAc)2 (Man)9 (PP-Dol)1. Dolichyl phosphate D-mannose + G10597 <=> Dolichyl phosphate + G00007 (R06261, EC 2.4.1.261). Catalysed by alpha-1,2-mannosyltransferase: Alg9.
12. From the substrate of step 1: Dolichyl phosphate <=> Dolichyl beta-D-glucosyl phosphate. UDP-glucose + Dolichyl phosphate <=> UDP + Dolichyl beta-D-glucosyl phosphate (R01005, EC 2.4.1.117). Catalysed by dolichyl-phosphate beta-glucosyltransferase: wol (107436913).
13. Dolichyl beta-D-glucosyl phosphate + (GlcNAc)2 (Man)9 (PP-Dol)1 <=> (Glc)1 (GlcNAc)2 (Man)9 (PP-Dol)1. Dolichyl D-glucosyl phosphate + G00007 <=> Dolichyl phosphate + G10598 (R06262, EC 2.4.1.267). Catalysed by alpha-1,3-glucosyltransferase: gny (107450067).
14. (Glc)1 (GlcNAc)2 (Man)9 (PP-Dol)1 <=> (Glc)2 (GlcNAc)2 (Man)9 (PP-Dol)1. Dolichyl D-glucosyl phosphate + G10598 <=> Dolichyl phosphate + G10599 (R06263, EC 2.4.1.265). Catalysed by alpha-1,3-glucosyltransferase: xit (107456820).
15. (Glc)2 (GlcNAc)2 (Man)9 (PP-Dol)1 <=> (Glc)3 (GlcNAc)2 (Man)9 (PP-Dol)1. Dolichyl D-glucosyl phosphate + G10599 <=> Dolichyl phosphate + G00008 (R06264, EC 2.4.1.256). Catalysed by alpha-1,2-glucosyltransferase: Alg10 (107437241).

## Reaction sequence 5
1. Acetyl-CoA + Oxaloacetate <=> Citrate. Citrate + CoA <=> Acetyl-CoA + H2O + Oxaloacetate (R00351, EC 2.3.3.1). Catalysed by citrate synthase: kdn (107436233), 107454084.
2. Citrate <=> Isocitrate. Citrate <=> cis-Aconitate + H2O (R01325, EC 4.2.1.3). Catalysed by aconitate hydratase: 107441884, 107450820, 107450825. Then: Isocitrate <=> cis-Aconitate + H2O (R01900, EC 4.2.1.3). Catalysed by aconitate hydratase: 107441884, 107450820, 107450825. Alternatively: Citrate <=> Isocitrate (R01324, EC 4.2.1.3). Catalysed by aconitate hydratase: 107441884, 107450820, 107450825.
3. Isocitrate <=> 2-Oxoglutarate. Isocitrate + NADP+ <=> Oxalosuccinate + NADPH + H+ (R01899, EC 1.1.1.42). Catalysed by isocitrate dehydrogenase: 107452752, 107456288. Then: Oxalosuccinate <=> 2-Oxoglutarate + CO2 (R00268, EC 1.1.1.42). Catalysed by isocitrate dehydrogenase: 107452752, 107456288. Alternatively: Isocitrate + NADP+ <=> 2-Oxoglutarate + CO2 + NADPH + H+ (R00267, EC 1.1.1.42). Catalysed by isocitrate dehydrogenase: 107452752, 107456288. Alternatively: Isocitrate + NAD+ <=> 2-Oxoglutarate + CO2 + NADH + H+ (R00709, EC 1.1.1.41). Catalysed by isocitrate dehydrogenase (NAD+): Idh3a (107436759), 107440878, Idh3b (122268398).
4. 2-Oxoglutarate + Enzyme N6-(lipoyl)lysine => [Dihydrolipoyllysine-residue succinyltransferase] S-succinyldihydrolipoyllysine. 2-Oxoglutarate + Thiamin diphosphate <=> 3-Carboxy-1-hydroxypropyl-ThPP + CO2 (R00621, EC 1.2.4.2). Catalysed by 2-oxoglutarate dehydrogenase E1 component: Ogdh (107440436). Then: 3-Carboxy-1-hydroxypropyl-ThPP + Enzyme N6-(lipoyl)lysine <=> [Dihydrolipoyllysine-residue succinyltransferase] S-succinyldihydrolipoyllysine + Thiamin diphosphate (R03316, EC 1.2.4.2). Catalysed by 2-oxoglutarate dehydrogenase E1 component: Ogdh. Alternatively: 2-Oxoglutarate + Enzyme N6-(lipoyl)lysine <=> [Dihydrolipoyllysine-residue succinyltransferase] S-succinyldihydrolipoyllysine + CO2 (R01700, EC 1.2.4.2). Catalysed by 2-oxoglutarate dehydrogenase E1 component: Ogdh.
5. [Dihydrolipoyllysine-residue succinyltransferase] S-succinyldihydrolipoyllysine => Succinyl-CoA + Enzyme N6-(dihydrolipoyl)lysine. Succinyl-CoA + Enzyme N6-(dihydrolipoyl)lysine <=> CoA + [Dihydrolipoyllysine-residue succinyltransferase] S-succinyldihydrolipoyllysine (R02570, EC 2.3.1.61). Catalysed by 2-oxoglutarate dehydrogenase E2 component (dihydrolipoamide succinyltransferase): 107453761.
6. Enzyme N6-(dihydrolipoyl)lysine <=> Enzyme N6-(lipoyl)lysine. Enzyme N6-(dihydrolipoyl)lysine + NAD+ <=> Enzyme N6-(lipoyl)lysine + NADH + H+ (R07618, EC 1.8.1.4). Catalysed by dihydrolipoyl dehydrogenase: 107457298.
7. Succinyl-CoA <=> Succinate. GTP + Succinate + CoA <=> GDP + Orthophosphate + Succinyl-CoA (R00432, EC 6.2.1.4). Catalysed by succinyl-CoA synthetase alpha subunit: Scsalpha1 (107448487); succinyl-CoA synthetase beta subunit: ScsbetaG (107438654), ScsbetaA (107450851). Alternatively: ITP + Succinate + CoA <=> IDP + Orthophosphate + Succinyl-CoA (R00727, EC 6.2.1.4). Catalysed by succinyl-CoA synthetase alpha subunit: Scsalpha1; succinyl-CoA synthetase beta subunit: ScsbetaG, ScsbetaA.
8. Succinate <=> Fumarate. Quinone + Succinate <=> Hydroquinone + Fumarate (R02164, EC 1.3.5.1). Catalysed by succinate dehydrogenase (ubiquinone) flavoprotein subunit: SdhA (107445648); succinate dehydrogenase (ubiquinone) iron-sulfur subunit: SdhB (107436878), 122271268; succinate dehydrogenase (ubiquinone) cytochrome b560 subunit: 107443301; succinate dehydrogenase (ubiquinone) membrane anchor subunit: SdhD (107453164).
9. Fumarate <=> (S)-Malate. (S)-Malate <=> Fumarate + H2O (R01082, EC 4.2.1.2). Catalysed by fumarate hydratase, class II: 107446090.
10. (S)-Malate <=> Oxaloacetate. (S)-Malate + NAD+ <=> Oxaloacetate + NADH + H+ (R00342, EC 1.1.1.37). Catalysed by malate dehydrogenase: Mdh1 (107447971); malate dehydrogenase: Mdh2 (107454667).

## Reaction sequence 6
1. beta-D-Glucose 6-phosphate <=> D-Glucono-1,5-lactone 6-phosphate. beta-D-Glucose 6-phosphate + NADP+ <=> D-Glucono-1,5-lactone 6-phosphate + NADPH + H+ (R02736, EC 1.1.1.363, 1.1.1.49). Catalysed by glucose-6-phosphate 1-dehydrogenase: Zw (107438061). Alternatively: beta-D-Glucose 6-phosphate + NAD+ <=> D-Glucono-1,5-lactone 6-phosphate + NADH + H+ (R10907, EC 1.1.1.363). Catalysed by glucose-6-phosphate 1-dehydrogenase: Zw.
2. D-Glucono-1,5-lactone 6-phosphate <=> 6-Phospho-D-gluconate. D-Glucono-1,5-lactone 6-phosphate + H2O <=> 6-Phospho-D-gluconate (R02035, EC 3.1.1.31). Catalysed by 6-phosphogluconolactonase: Pgls (107449263).
3. 6-Phospho-D-gluconate <=> D-Ribulose 5-phosphate. 6-Phospho-D-gluconate + NADP+ <=> D-Ribulose 5-phosphate + CO2 + NADPH + H+ (R01528, EC 1.1.1.44). Catalysed by 6-phosphogluconate dehydrogenase: Pgd (107453087). Alternatively: 6-Phospho-D-gluconate + NAD+ <=> D-Ribulose 5-phosphate + CO2 + NADH + H+ (R10221, EC 1.1.1.343). Catalysed by 6-phosphogluconate dehydrogenase: Pgd.
4. D-Ribulose 5-phosphate <=> D-Xylulose 5-phosphate (R01529, EC 5.1.3.1). Catalysed by ribulose-phosphate 3-epimerase: Rpe (107437043).

The pathway described above: Metabolic pathways - Parasteatoda tepidariorum (common house spider)
KEGG pathway ptep01100
Class: Pathway map
